EMBL GEMs Leuconostoc lactis WiKim40: Pentose phosphate pathway
Organism: Leuconostoc lactis WiKim40
9 reactions and 7 genes.
The model file names no subsystems; reactions are grouped by the subsystem or pathway that their identifiers have in BiGG, VMH, KEGG or MetaCyc, so a group may be only a fragment of its pathway.

1. Glucose 6-phosphate dehydrogenase (G6PDH2r), EC 1.1.1.49
   D-Glucose 6-phosphate + NADP+ ⇌ 6-phospho-D-glucono-1,5-lactone + H+ + NADPH  (cytosol)
   Genes: WP_068851182.1

2. 6-phosphogluconolactonase (PGL), EC 3.1.1.31
   6-phospho-D-glucono-1,5-lactone + H2O → 6-Phospho-D-gluconate + H+  (cytosol)
   Genes: WP_068849994.1

3. Phosphogluconate dehydrogenase (GND), EC 1.1.1.44
   6-Phospho-D-gluconate + NADP+ → CO2 + NADPH + D-Ribulose 5-phosphate  (cytosol)
   Genes: gnd [WP_029509062_1]

4. Ribulose 5-phosphate 3-epimerase (RPE), EC 5.1.3.1
   D-Ribulose 5-phosphate ⇌ D-Xylulose 5-phosphate  (cytosol)
   Genes: WP_068850350.1

5. Transketolase (TKT1), EC 2.2.1.1
   Alpha-D-Ribose 5-phosphate + D-Xylulose 5-phosphate ⇌ Glyceraldehyde 3-phosphate + Sedoheptulose 7-phosphate  (cytosol)
   Genes: WP_068849971.1

6. Transaldolase (TALA), EC 2.2.1.2
   Glyceraldehyde 3-phosphate + Sedoheptulose 7-phosphate ⇌ D-Erythrose 4-phosphate + D-Fructose 6-phosphate  (cytosol)

7. Transketolase (TKT2), EC 2.2.1.1
   D-Erythrose 4-phosphate + D-Xylulose 5-phosphate ⇌ D-Fructose 6-phosphate + Glyceraldehyde 3-phosphate  (cytosol)
   Genes: WP_068849971.1

8. Ribose-5-phosphate isomerase (RPI), EC 5.3.1.6
   Alpha-D-Ribose 5-phosphate ⇌ D-Ribulose 5-phosphate  (cytosol)
   Genes: WP_068850202.1

9. Glucose 6 phosphate isomerase (G6PI), EC 5.3.1.9
   D-Glucose 6-phosphate ⇌ Beta D glucose 6 phosphate  (cytosol)
   Genes: WP_068853001.1

Genes: WP_068851182.1, WP_068853001.1, gnd, WP_068849994.1, WP_068850350.1, WP_068850202.1, WP_068849971.1